Galactose metabolism - Escherichia coli P12b
KEGG pathway elp00052
Organism: Escherichia coli P12b (Prokaryotes > Bacteria > Enterobacteria > Escherichia)
Projected from a reference pathway through KEGG orthologs, so not all of it need apply to this organism.
Class: Metabolism > Carbohydrate metabolism

[Galactose degradation, Leloir pathway, galactose => alpha-D-glucose-1P (module M00632, complete in this genome)]
1. D-Galactose <=> alpha-D-Galactose (R10619, EC 5.1.3.3). Catalysed by aldose 1-epimerase: galM (P12B_c0718), P12B_c4002.
2. alpha-D-Galactose => alpha-D-Galactose 1-phosphate. ATP + alpha-D-Galactose <=> ADP + alpha-D-Galactose 1-phosphate (R01092, EC 2.7.1.6). Catalysed by galactokinase: galK (P12B_c0719).
3. alpha-D-Galactose 1-phosphate + UDP-glucose <=> UDP-alpha-D-galactose + D-Glucose 1-phosphate. UDP-glucose + alpha-D-Galactose 1-phosphate <=> D-Glucose 1-phosphate + UDP-alpha-D-galactose (R00955, EC 2.7.7.12). Catalysed by UDPglucose--hexose-1-phosphate uridylyltransferase: galT (P12B_c0720).
4. UDP-alpha-D-galactose <=> UDP-glucose. UDP-glucose <=> UDP-alpha-D-galactose (R00291, EC 5.1.3.2). Catalysed by UDP-glucose 4-epimerase: galE (P12B_c0722).

[Galactonate degradation, De Ley-Doudoroff pathway, galactonate => glycerate-3P (module M00552, complete in this genome)]
1. D-Galactonate => 2-Dehydro-3-deoxy-D-galactonate. D-Galactonate <=> 2-Dehydro-3-deoxy-D-galactonate + H2O (R03033, EC 4.2.1.6). Catalysed by galactonate dehydratase: dgoD (P12B_c3826).
2. 2-Dehydro-3-deoxy-D-galactonate => 2-Dehydro-3-deoxy-6-phospho-D-galactonate. ATP + 2-Dehydro-3-deoxy-D-galactonate <=> ADP + 2-Dehydro-3-deoxy-6-phospho-D-galactonate (R03387, EC 2.7.1.58). Catalysed by 2-dehydro-3-deoxygalactonokinase: dgoK (P12B_c3828).
3. 2-Dehydro-3-deoxy-6-phospho-D-galactonate => D-Glyceraldehyde 3-phosphate. 2-Dehydro-3-deoxy-6-phospho-D-galactonate <=> Pyruvate + D-Glyceraldehyde 3-phosphate (R01064, EC 4.1.2.21). Catalysed by 2-dehydro-3-deoxyphosphogalactonate aldolase: P12B_c3827.
4. D-Glyceraldehyde 3-phosphate => 3-Phospho-D-glyceroyl phosphate. D-Glyceraldehyde 3-phosphate + Orthophosphate + NAD+ <=> 3-Phospho-D-glyceroyl phosphate + NADH + H+ (R01061, EC 1.2.1.12). Catalysed by glyceraldehyde 3-phosphate dehydrogenase (phosphorylating): gapA (P12B_c1300).
5. 3-Phospho-D-glyceroyl phosphate => 3-Phospho-D-glycerate. ATP + 3-Phospho-D-glycerate <=> ADP + 3-Phospho-D-glyceroyl phosphate (R01512, EC 2.7.2.3). Catalysed by phosphoglycerate kinase: P12B_c3019.

[Further reactions]
* D-Tagatose 6-phosphate <=> D-Tagatose 1,6-bisphosphate. D-Tagatose 6-phosphate + ATP <=> D-Tagatose 1,6-bisphosphate + ADP (R03236, EC 2.7.1.11). Catalysed by 6-phosphofructokinase 1: pfkA (P12B_c4032); 6-phosphofructokinase 2: pfkB (P12B_c1360).
* D-Tagatose 1,6-bisphosphate <=> Glycerone phosphate + D-Glyceraldehyde 3-phosphate (R01069, EC 4.1.2.40). Catalysed by tagatose 1,6-diphosphate aldolase GatY/KbaY: agaY (P12B_c3255), gatY (P12B_c2193); D-tagatose-1,6-bisphosphate aldolase subunit GatZ/KbaZ: kbaZ (P12B_c3247), gatZ (P12B_c2192).
* D-Tagatose 6-phosphate <=> D-Tagatose 1,6-bisphosphate. CTP + D-Tagatose 6-phosphate <=> CDP + D-Tagatose 1,6-bisphosphate (R03237, EC 2.7.1.11). Catalysed by 6-phosphofructokinase 1: pfkA; 6-phosphofructokinase 2: pfkB.
* D-Tagatose 6-phosphate <=> D-Tagatose 1,6-bisphosphate. UTP + D-Tagatose 6-phosphate <=> UDP + D-Tagatose 1,6-bisphosphate (R03238, EC 2.7.1.11). Catalysed by 6-phosphofructokinase 1: pfkA; 6-phosphofructokinase 2: pfkB.
* D-Tagatose 6-phosphate <=> D-Tagatose 1,6-bisphosphate. ITP + D-Tagatose 6-phosphate <=> IDP + D-Tagatose 1,6-bisphosphate (R03239, EC 2.7.1.11). Catalysed by 6-phosphofructokinase 1: pfkA; 6-phosphofructokinase 2: pfkB.
* Galactitol => Galactitol 1-phosphate. Galactitol + Protein N(pi)-phospho-L-histidine <=> Galactitol 1-phosphate + Protein histidine (R05570, EC 2.7.1.200). Catalysed by galactitol PTS system EIIA component: gatA (P12B_c2191); galactitol PTS system EIIB component: gatB (P12B_c2190); galactitol PTS system EIIC component: gatC (P12B_c2189).
* Galactitol 1-phosphate => D-Tagatose 6-phosphate. Galactitol 1-phosphate + NAD+ <=> D-Tagatose 6-phosphate + NADH + H+ (R05571, EC 1.1.1.251). Catalysed by galactitol-1-phosphate 5-dehydrogenase: gatD (P12B_c2188).
* Lactose => alpha-D-Glucose + D-Galactose. Lactose + H2O <=> alpha-D-Glucose + D-Galactose (R01678, EC 3.2.1.23). Catalysed by beta-galactosidase: lacZ (P12B_c0362); evolved beta-galactosidase subunit alpha: ebgA (P12B_c3193); evolved beta-galactosidase subunit beta: ebgC (P12B_c3194).
* alpha-D-Glucose <=> alpha-D-Glucose 6-phosphate. ATP + alpha-D-Glucose <=> ADP + alpha-D-Glucose 6-phosphate (R01786, EC 2.7.1.2). Catalysed by glucokinase: P12B_c2507.
* Galactan => D-Galactose. Galactan + H2O <=> D-Galactose + Galactan (R01105, EC 3.2.1.23). Catalysed by beta-galactosidase: lacZ.
* alpha-D-Galactosyl-(1->3)-1D-myo-inositol <=> D-Galactose + myo-Inositol. alpha-D-Galactosyl-(1->3)-1D-myo-inositol + H2O <=> myo-Inositol + D-Galactose (R01194, EC 3.2.1.22). Catalysed by alpha-galactosidase: melA (P12B_c4222).
* Raffinose => Sucrose. Raffinose + H2O <=> D-Galactose + Sucrose (R01103, EC 3.2.1.22). Catalysed by alpha-galactosidase: melA.
* Sucrose => D-Glucose + D-Fructose. Sucrose + H2O <=> D-Fructose + D-Glucose (R00801, EC 3.2.1.20). Catalysed by alpha-glucosidase: malZ (P12B_c0415).
* Melibiose => D-Galactose + D-Glucose. Melibiose + H2O <=> D-Galactose + D-Glucose (R01101, EC 3.2.1.22). Catalysed by alpha-galactosidase: melA.
* Stachyose => D-Galactose + Raffinose. Stachyose + H2O <=> Raffinose + D-Galactose (R03634, EC 3.2.1.22). Catalysed by alpha-galactosidase: melA.
* D-Gal alpha 1->6D-Gal alpha 1->6D-Glucose => Melibiose + D-Galactose. D-Gal alpha 1->6D-Gal alpha 1->6D-Glucose + H2O <=> D-Galactose + Melibiose (R05549, EC 3.2.1.22). Catalysed by alpha-galactosidase: melA.
* D-Glucose 1-phosphate <=> UDP-glucose. UTP + D-Glucose 1-phosphate <=> Diphosphate + UDP-glucose (R00289, EC 2.7.7.9). Catalysed by UTP--glucose-1-phosphate uridylyltransferase: galF (P12B_c2144), galU (P12B_c1903).
* D-Glucose 1-phosphate <=> alpha-D-Glucose 6-phosphate (R00959, EC 5.4.2.2). Catalysed by phosphoglucomutase: P12B_c0660.
* 3-beta-D-Galactosyl-sn-glycerol <=> Glycerol + D-Galactose. 3-beta-D-Galactosyl-sn-glycerol + H2O <=> D-Galactose + Glycerol (R01104, EC 3.2.1.22). Catalysed by alpha-galactosidase: melA.
* Epimelibiose <=> D-Mannose + D-Galactose. Epimelibiose + H2O <=> D-Mannose + D-Galactose (R01329, EC 3.2.1.22). Catalysed by alpha-galactosidase: melA.
* Melibiitol <=> D-Sorbitol + D-Galactose. Melibiitol + H2O <=> D-Sorbitol + D-Galactose (R02926, EC 3.2.1.22). Catalysed by alpha-galactosidase: melA.
* N-Acetyl-D-galactosamine => N-Acetyl-D-galactosamine 6-phosphate. N-Acetyl-D-galactosamine + Protein N(pi)-phospho-L-histidine <=> N-Acetyl-D-galactosamine 6-phosphate + Protein histidine (R08366, EC 2.7.1.-). Catalysed by N-acetylgalactosamine PTS system EIIA component: agaF (P12B_c3252); N-acetylgalactosamine PTS system EIIB component: agaV (P12B_c3248); N-acetylgalactosamine PTS system EIIC component: agaW (P12B_c3249); N-acetylgalactosamine PTS system EIID component: agaE (P12B_c3251).
* D-Galactosamine 6-phosphate => D-Tagatose 6-phosphate. D-Galactosamine 6-phosphate + H2O <=> D-Tagatose 6-phosphate + Ammonia (R08365, EC 3.5.99.-). Catalysed by D-galactosamine 6-phosphate deaminase/isomerase: agaS (P12B_c3254).
* D-Galactosamine => D-Galactosamine 6-phosphate. D-Galactosamine + Protein N(pi)-phospho-L-histidine <=> D-Galactosamine 6-phosphate + Protein histidine (R08367, EC 2.7.1.-). Catalysed by N-acetylgalactosamine PTS system EIIA component: agaF; galactosamine PTS system EIIB component: agaB (P12B_c3256); galactosamine PTS system EIIC component: agaC (P12B_c3257); galactosamine PTS system EIID component: agaD (P12B_c3258).

[Compounds on the reference map, across all species]
UDP-glucose; D-Glucose; UDP-alpha-D-galactose; D-Fructose 6-phosphate; Sucrose; D-Fructose; D-Glucose 1-phosphate; Glycerone phosphate; Glycerol; D-Glyceraldehyde 3-phosphate; D-Galactose; myo-Inositol; D-Mannose; Lactose; alpha-D-Glucose; alpha-D-Galactose 1-phosphate; Raffinose; D-Glyceraldehyde; alpha-D-Glucose 6-phosphate; D-Sorbitol; D-Tagatose; D-Galactonate; alpha-D-Galactose; D-Tagatose 6-phosphate; D-Galactose 6-phosphate; N-Acetyl-D-galactosamine; 2-Dehydro-3-deoxy-D-galactonate; alpha-D-Galactosyl-(1->3)-1D-myo-inositol; 2-Dehydro-3-deoxy-6-phospho-D-galactonate; Stachyose; Galactitol; D-Galactosamine; D-Galactono-1,5-lactone; D-Galactono-1,4-lactone; UDP-alpha-D-galactofuranose; D-Tagatose 1,6-bisphosphate; Lactose 6'-phosphate; Melibiitol; Epimelibiose; 3-beta-D-Galactosyl-sn-glycerol; Melibiose; D-Gal alpha 1->6D-Gal alpha 1->6D-Glucose; Galactan; Galactitol 1-phosphate; N-Acetyl-D-galactosamine 6-phosphate; D-Galactosamine 6-phosphate

[Modules complete in this genome]
* Galactonate degradation, De Ley-Doudoroff pathway, galactonate => glycerate-3P (M00552)
* Galactose degradation, Leloir pathway, galactose => alpha-D-glucose-1P (M00632)
* UDP-Gal biosynthesis, Gal => UDP-Gal (M00554)

[Related pathways]
* Glycolysis / Gluconeogenesis; Pentose phosphate pathway; Pentose and glucuronate interconversions; Fructose and mannose metabolism; Amino sugar and nucleotide sugar metabolism
